Path2Models BMID000000140500: Penicillin and cephalosporin biosynthesis
Organism: Bacillus cereus var. anthracis (strain CI)
2 reactions and 6 genes.
The model assigns no subsystems; reactions are grouped by the KEGG pathway of their KEGG reaction, so a group may be only a fragment of its pathway. Arrows are two-way because the pipeline did not curate directions.

1. Penicillin amidohydrolase (MNXR56509_i), EC 3.5.1.11
   H2O + penicillin ⇌ 6-aminopenicillanic acid zwitterion + fatty acid anion  (intracellular)
   Genes: BACI_c32260 or MetaCyc_GHO7_3161_MONOMER or MetaCyc_GHO7_3162_MONOMER or MetaCyc_GHO7_3163_MONOMER

2. Penicillin hydrolase (MNXR60099_i), EC 3.5.2.6
   H2O + penicillin ⇌ penicilloic acid  (intracellular)
   Genes: BACI_c24760 or BACI_c33980